1217694.0 (lanl/friendlyNets): Reactions with no subsystem (part 1 of 2)
Organism: Acinetobacter sp. CIP 64.2
321 reactions and 218 genes.

reaction | equation | compartment | EC | gene rule | PMID
FACOAL160(ISO) | fa6 + ATP + CoA => AMP + fa6coa + PPi | cytosol | 6.2.1.3 | ENX12228.1 or ENX12011.1 or ENX16922.1 | -
isohexadecanoyl-glycerol-3-phosphate O-acyltransferase | Glycerol-3-phosphate + fa6coa => 1-isohexadecanoyl-sn-glycerol 3-phosphate + CoA | cytosol | 2.3.1.15 | ENX18314.1 | -
[Acyl-carrier-protein] acetyltransferase | Myristoyl-ACP + CoA <=> Myristoyl-CoA + ACP | cytosol | - | ENX17621.1 | -
myristoyl-CoA hydrolase | H2O + Myristoyl-CoA => CoA + H+ + Myristic acid | cytosol | 3.1.2.2 | ENX18315.1 | -
Lysophospholipase L2 (2-acylglycerophosphoethanolamine, n-C14:0) | 2-Acyl-sn-glycero-3-phosphoethanolamine tetradecanoyl + H2O <=> Myristic acid + H+ + Glycerophosphoethanolamine | cytosol | 3.1.1.5 | ENX13177.1 or ENX12672.1 or ENX15772.1 or ENX15262.1 | -
Lysophospholipase L1 (2-acylglycerophosphoethanolamine, n-C16:1) (periplasm) | 1-Acyl-sn-glycero-3-phosphoethanolamine hexadec-9-enoyl + H2O <=> Glycerophosphoethanolamine + hexadecenoate + H+ | cytosol | 3.1.1.5 | ENX13177.1 or ENX12672.1 or ENX15772.1 or ENX15262.1 | -
Lysophospholipase L2 (2-acylglycerophosphoethanolamine, n-C12:0) | 2-Acyl-sn-glycero-3-phosphoethanolamine dodecanoyl + H2O <=> H+ + Glycerophosphoethanolamine + ddca | cytosol | 3.1.1.5 | ENX13177.1 or ENX12672.1 or ENX15772.1 or ENX15262.1 | -
Lysophospholipase L1 (2-acylglycerophosphoethanolamine, n-C18:1) (periplasm) | L-2-Lysophosphatidylethanolamine + H2O <=> H+ + Glycerophosphoethanolamine + octadecenoate | cytosol | 3.1.1.5 | ENX13177.1 or ENX12672.1 or ENX15772.1 or ENX15262.1 | -
Lysophospholipase L2 (2-acylglycerophosphoethanolamine, n-C16:0) | 2-Acyl-sn-glycero-3-phosphoethanolamine (n-C16:0) + H2O <=> Palmitate + H+ + Glycerophosphoethanolamine | cytosol | 3.1.1.5 | ENX13177.1 or ENX12672.1 or ENX15772.1 or ENX15262.1 | -
Lysophospholipase L1 (2-acylglycerophosphotidate, n-C16:0) (periplasm) | 1-hexadecanoyl-sn-glycerol 3-phosphate + H2O <=> 2 H+ + Glycerol-3-phosphate + Palmitate | cytosol | 3.1.1.5 | ENX13177.1 or ENX12672.1 or ENX15772.1 or ENX15262.1 | -
isopentadecanoyl-CDPdiacylglycerol:sn-glycerol-3-phosphate 3-phosphatidyltransferase | Glycerol-3-phosphate + CDP-1,2-diisopentadecanoylglycerol <=> Diisopentadecanoylphosphatidylglycerophosphate + CMP | cytosol | 2.7.8.5 | ENX17320.1 | -
isopentadecanoyl-Phosphatidylglycerophosphate phosphohydrolase | H2O + Diisopentadecanoylphosphatidylglycerophosphate => Diisopentadecanoylphosphatidylglycerol + Phosphate + H+ | cytosol | 3.1.3.27 | ENX18454.1 | -
anteisopentadecanoyl-glycerol-3-phosphate O-acyltransferase | fa4coa + Glycerol-3-phosphate => 1-anteisopentadecanoyl-sn-glycerol 3-phosphate + CoA | cytosol | 2.3.1.15 | ENX18314.1 | -
isoheptadecanoyl-glycerol-3-phosphate O-acyltransferase | fa11coa + Glycerol-3-phosphate => 1-isoheptadecanoyl-sn-glycerol 3-phosphate + CoA | cytosol | 2.3.1.15 | ENX18314.1 | -
Lysophospholipase L2 (2-acylglycerophosphotidate, n-C12:0) | 2-dodecanoyl-sn-glycerol 3-phosphate + H2O <=> ddca + 2 H+ + Glycerol-3-phosphate | cytosol | 3.1.1.5 | ENX13177.1 or ENX12672.1 or ENX15772.1 or ENX15262.1 | -
Lysophospholipase L1 (2-acylglycerophosphotidate, n-C12:0) (periplasm) | 1-dodecanoyl-sn-glycerol 3-phosphate + H2O <=> H+ + Glycerol-3-phosphate + ddca | cytosol | 3.1.1.5 | ENX13177.1 or ENX12672.1 or ENX15772.1 or ENX15262.1 | -
Lysophospholipase L2 (2-acylglycerophosphotidate, n-C18:1) | 2-octadec-11-enoyl-sn-glycerol 3-phosphate + H2O <=> octadecenoate + 2 H+ + Glycerol-3-phosphate | cytosol | 3.1.1.5 | ENX13177.1 or ENX12672.1 or ENX15772.1 or ENX15262.1 | -
Lysophospholipase L1 (2-acylglycerophosphotidate, n-C18:1) (periplasm) | 1-octadec-11-enoyl-sn-glycerol 3-phosphate + H2O <=> 2 H+ + Glycerol-3-phosphate + octadecenoate | cytosol | 3.1.1.5 | ENX13177.1 or ENX12672.1 or ENX15772.1 or ENX15262.1 | -
anteisopentadecanoyl-CDPdiacylglycerol:sn-glycerol-3-phosphate 3-phosphatidyltransferase | Glycerol-3-phosphate + CDP-1,2-dianteisopentadecanoylglycerol <=> Dianteisopentadecanoylphosphatidylglycerophosphate + CMP | cytosol | 2.7.8.5 | ENX17320.1 | -
anteisopentadecanoyl-Phosphatidylglycerophosphate phosphohydrolase | H2O + Dianteisopentadecanoylphosphatidylglycerophosphate => Dianteisopentadecanoylphosphatidylglycerol + Phosphate + H+ | cytosol | 3.1.3.27 | ENX18454.1 | -
glycerol-3-phosphate acyltransferase (C18:0) | Octadecanoyl-ACP + H+ + Glycerol-3-phosphate => 1-octadecanoyl-sn-glycerol 3-phosphate + ACP | cytosol | 2.3.1.15 | ENX18314.1 | -
stearyl-ACP:[acyl-carrier-protein] transferase | Octodecanoyl-ACP + CoA + H+ <=> strcoa + ACP | cytosol | 2.3.1.3 | ENX17621.1 | -
acyl-[acyl-carrier-protein] synthetase  (n-C16:1) | ATP + ACP + hexadecenoate => Hexadecenoyl-ACP + PPi + AMP + 2 H+ | cytosol | 6.2.1.20 | ENX17619.1 | -
glycerol-3-phosphate acyltransferase (C16:1) | 2 H+ + Glycerol-3-phosphate + Hexadecenoyl-ACP => 1-hexadec-9-enoyl-sn-glycerol 3-phosphate + ACP | cytosol | 2.3.1.15 | ENX18314.1 | -
laurate-[acyl-carrier-protein] ligase | ATP + ddca + ACP => PPi + AMP + H+ + Dodecanoyl-ACP | cytosol | 6.2.1.20 | ENX17619.1 | -
glycerol-3-phosphate acyltransferase (C12:0) | Glycerol-3-phosphate + Dodecanoyl-ACP => ACP + 1-dodecanoyl-sn-glycerol 3-phosphate | cytosol | 2.3.1.15 | ENX17619.1 or ENX18314.1 | -
acyl-[acyl-carrier-protein] synthetase  (n-C14:1) | ATP + ACP + tetradecenoate => PPi + AMP + 2 H+ + Tetradecenoyl-ACP | cytosol | 6.2.1.20 | ENX17619.1 | -
glycerol-3-phosphate acyltransferase (C14:1) | Tetradecenoyl-ACP + 2 H+ + Glycerol-3-phosphate => ACP + 1-tetradec-7-enoyl-sn-glycerol 3-phosphate | cytosol | 2.3.1.15 | ENX18314.1 or ENX17619.1 | -
biomass | 0.00280616 Spermidine + 0.00280616 Mn2+ + 0.0250106 core oligosaccharide lipid A + 0.00280616 Ca2+ + 0.0311453 Stearoylcardiolipin (B. subtilis) + 0.00280616 Cl- + 0.00280616 Calomide + 0.00280616 Tetrahydrofolate + 0.00280616 Ubiquinone-8 + 0.00280616 Heme + 0.00280616 Fe2+ + 0.0250106 Peptidoglycan polymer (n subunits) + 0.00280616 Menaquinone 8 + 0.00280616 Riboflavin + 0.00280616 NAD + 0.00280616 Siroheme + 40.1102 ATP + 0.219088 L-Glutamate + 0.0908319 UTP + 0.00280616 FMN + 0.00280616 CoA + 0.0311453 phosphatidylethanolamine dioctadecanoyl + 0.0311453 Phosphatidylglycerol dioctadecanoyl + 0.00280616 Sulfate + 0.427934 L-Alanine + DNA replication + 0.00280616 Zn2+ + 0.211073 L-Threonine + 0.00280616 10-Formyltetrahydrofolate + 0.00280616 Pyridoxal phosphate + 0.00280616 BIOT + 0.00280616 ACP + 0.246697 L-Arginine + 0.00280616 S-Adenosyl-L-methionine + 0.0157642 TTP + Protein biosynthesis + 0.135407 GTP + 0.375389 L-Leucine + 0.00280616 GSH + 0.00280616 Co2+ + 0.00280616 Cu2+ + 0.200831 L-Aspartate + 0.184355 L-Proline + 0.0841036 CTP + 0.00280616 2-Demethylmenaquinone 8 + 0.241799 L-Isoleucine + 0.219088 L-Glutamine + 0.00280616 NADP + 0.00280616 5-Methyltetrahydrofolate + 0.50987 Glycine + 0.154519 L-Phenylalanine + RNA transcription + 0.00280616 Putrescine + 0.0162769 dCTP + 0.200831 L-Asparagine + 0.127801 L-Methionine + 0.00280616 UDP-N-acetylglucosamine + 0.0157642 dATP + 0.352233 L-Valine + 0.0250106 Bactoprenyl diphosphate + 0.120677 L-Tyrosine + 0.0472019 L-Tryptophan + 0.0162769 dGTP + 0.00280616 fe3 + 0.0761465 L-Cysteine + 0.00280616 TPP + 0.0792636 L-Histidine + 35.5403 H2O + 0.00280616 FAD + 0.179456 L-Serine + 0.00280616 K+ + 0.285438 L-Lysine + 0.00280616 Mg => 0.00280616 apo-ACP + Biomass + 40 ADP + 40 H+ + 0.4846 PPi + 39.9972 Phosphate + 0.00280616 Dimethylbenzimidazole + 0.0250106 Peptidoglycan polymer (n-1 subunits) + 0.00280616 Cobinamide | cytosol | - | - | -
Peptidoglycan subunit synthesis | Peptidoglycan polymer (n-1 subunits) + Undecaprenyl-diphospho-N-acetylmuramoyl--N-acetylglucosamine-L-ala-D-glu-meso-2-6-diaminopimeloyl-D-ala-D-ala <=> Bactoprenyl diphosphate + Peptidoglycan polymer (n subunits) | cytosol | - | ENX18207.1 or ENX15710.1 | -
Lysophospholipase L1 (2-acylglycerophosphotidate, n-C14:1) (periplasm) | 1-tetradec-7-enoyl-sn-glycerol 3-phosphate + H2O => tetradecenoate + 2 H+ + Glycerol-3-phosphate | cytosol | 3.1.1.5 | ENX13177.1 or ENX12672.1 or ENX15772.1 or ENX15262.1 | -
Phosphatidylglycerol synthase (n-C16:0) | CDP-1,2-dihexadecanoylglycerol + Glycerol-3-phosphate <=> Phosphatidylglycerophosphate dihexadecanoyl + CMP | cytosol | 2.7.8.5 | ENX17320.1 | -
phosphatidylglycerol phosphate phosphatase (n-C16:0) | H2O + Phosphatidylglycerophosphate dihexadecanoyl => Phosphate + H+ + Phosphatidylglycerol dihexadecanoyl | cytosol | 3.1.3.27 | ENX18454.1 | -
apolipoprotein N-acyltransferase (phosphatidylglycerol, periplasm) | Phosphatidylglycerol dihexadecanoyl + applipoprotein <=> 2-Acyl-sn-glycero-3-phosphoglycerol hexadecanoyl + H+ + Lipoprotein | cytosol | - | ENX17258.1 | -
apolipoprotein N-acyltransferase (phosphatidylethanolamine, periplasm) | applipoprotein + phosphatidylethanolamine dihexadecanoyl <=> Lipoprotein + H+ + 2-Acyl-sn-glycero-3-phosphoethanolamine (n-C16:0) | cytosol | - | ENX17258.1 | -
Lysophospholipase L2 (2-acylglycerophosphoglycerol, n-C16:0) | H2O + 2-Acyl-sn-glycero-3-phosphoglycerol hexadecanoyl <=> H+ + Palmitate + Glycerophosphoglycerol | cytosol | 3.1.1.5 | ENX13177.1 or ENX12672.1 or ENX15772.1 or ENX15262.1 | -
Lysophospholipase L2 (2-acylglycerophosphotidate, n-C16:0) | 2-hexadecanoyl-sn-glycerol 3-phosphate + H2O <=> 2 H+ + Glycerol-3-phosphate + Palmitate | cytosol | 3.1.1.5 | ENX13177.1 or ENX12672.1 or ENX15772.1 or ENX15262.1 | -
Phosphatidylglycerol synthase (n-C18:1) | CDP-1,2-dioctadec-11-enoylglycerol + Glycerol-3-phosphate <=> Phosphatidylglycerophosphate dioctadec-11-enoyl + CMP | cytosol | 2.7.8.5 | ENX17320.1 | -
phosphatidylglycerol phosphate phosphatase (n-C18:1) | H2O + Phosphatidylglycerophosphate dioctadec-11-enoyl => Phosphatidylglycerol dioctadec-11-enoyl + Phosphate + H+ | cytosol | 3.1.3.27 | ENX18454.1 | -
Lysophospholipase L2 (2-acylglycerophosphotidate, n-C18:0) | 2-octadecanoyl-sn-glycerol 3-phosphate + H2O <=> ocdca + 2 H+ + Glycerol-3-phosphate | cytosol | 3.1.1.5 | ENX13177.1 or ENX12672.1 or ENX15772.1 or ENX15262.1 | -
isopentadecanoyl-glycerol-3-phosphate O-acyltransferase | fa3coa + Glycerol-3-phosphate => 1-isopentadecanoyl-sn-glycerol 3-phosphate + CoA | cytosol | 2.3.1.15 | ENX18314.1 | -
Lysophospholipase L1 (2-acylglycerophosphotidate, n-C18:0) (periplasm) | H2O + 1-octadecanoyl-sn-glycerol 3-phosphate <=> H+ + Glycerol-3-phosphate + ocdca | cytosol | 3.1.1.5 | ENX13177.1 or ENX12672.1 or ENX15772.1 or ENX15262.1 | -
isohexadecanoyl-CDPdiacylglycerol:sn-glycerol-3-phosphate 3-phosphatidyltransferase | Glycerol-3-phosphate + CDP-1,2-diisohexadecanoylglycerol <=> CMP + Diisohexadecanoylphosphatidylglycerophosphate | cytosol | 2.7.8.5 | ENX17320.1 | -
isohexadecanoyl-Phosphatidylglycerophosphate phosphohydrolase | Diisohexadecanoylphosphatidylglycerophosphate + H2O => Diisohexadecanoylphosphatidylglycerol + Phosphate + H+ | cytosol | 3.1.3.27 | ENX18454.1 | -
Lysophospholipase L2 (2-acylglycerophosphotidate, n-C16:1) | 2-hexadec-9-enoyl-sn-glycerol 3-phosphate + H2O <=> 2 H+ + Glycerol-3-phosphate + hexadecenoate | cytosol | 3.1.1.5 | ENX13177.1 or ENX12672.1 or ENX15772.1 or ENX15262.1 | -
glycerol-3-phosphate dehydrogenase (menaquinone-8) | Glycerol-3-phosphate + Menaquinone 8 => Glycerone-phosphate + Menaquinol 8 | cytosol | 1.1.99.5 | ENX12306.1 | -
Glycerone phosphate phosphohydrolase (alkaline optimum) | H2O + Glycerone-phosphate => Glycerone + Phosphate | cytosol | 3.1.3.1, 3.1.3.2 | ENX15593.1 or ENX17975.1 or ENX17974.1 or ENX17977.1 or ENX16928.1 | -
fumarate reductase | Fumarate + Menaquinol 8 <=> Succinate + Menaquinone 8 | cytosol | 1.3.99.1 | ENX11861.1 and ENX11862.1 | -
fumarate reductase | Fumarate + 2-Demethylmenaquinol 8 <=> Succinate + 2-Demethylmenaquinone 8 | cytosol | 1.3.99.1 | ENX11861.1 and ENX11862.1 | -
quinone reductase | 2-Demethylmenaquinone 8 + NADH + H+ => 2-Demethylmenaquinol 8 + NAD | cytosol | 1.6.5.2, 1.6.5.3 | ENX12263.1 or ENX15470.1 | -
S-adenosylmethione:2-demethylmenaquinone methyltransferase | S-Adenosyl-L-methionine + 2-Demethylmenaquinone 8 => S-Adenosyl-homocysteine + H+ + Menaquinone 8 | cytosol | - | ENX15425.1 | -
NADH dehydrogenase (menaquinone-8 & 0 protons) | Menaquinone 8 + NADH + H+ => Menaquinol 8 + NAD | cytosol | 1.6.5.3 | ENX12263.1 or ENX15470.1 | -
dihydroorotic acid (menaquinone-8) | S-Dihydroorotate + Menaquinone 8 => Orotate + Menaquinol 8 | cytosol | 1.3.3.1 | ENX16066.1 | -
Malate dehydrogenase (menaquinone 8 as acceptor) | L-Malate + Menaquinone 8 => Oxaloacetate + Menaquinol 8 | cytosol | 1.1.99.16 | ENX17739.1 | -
L-Lactate dehydrogenase (menaquinone) | L-Lactate + Menaquinone 8 => Pyruvate + Menaquinol 8 | cytosol | 1.1.2.3 | ENX16316.1 | -
2-Acetolactate pyruvate-lyase (carboxylating) | Pyruvate + 2-Hydroxyethyl-ThPP => TPP + ALCTT | cytosol | 2.2.1.6 | - | -
(S)-2-Aceto-2-hydroxybutanoate pyruvate-lyase (carboxylating) | 2-Oxobutyrate + 2-Hydroxyethyl-ThPP <=> TPP + 2-Aceto-2-hydroxybutanoate | cytosol | 2.2.1.6 | ENX17103.1 and ENX17104.1 | -
pyruvate carboxylase | H2O + ATP + CO2 + Pyruvate => ADP + Phosphate + Oxaloacetate + 2 H+ | cytosol | - | - | -
Phosphatidylglycerol synthase (n-C18:0) | Glycerol-3-phosphate + CDP-1,2-dioctadecanoylglycerol <=> CMP + Phosphatidylglycerophosphate dioctadecanoyl | cytosol | 2.7.8.5 | ENX17320.1 | -
phosphatidylglycerol phosphate phosphatase (n-C18:0) | Phosphatidylglycerophosphate dioctadecanoyl + H2O => Phosphatidylglycerol dioctadecanoyl + Phosphate + H+ | cytosol | 3.1.3.27 | ENX18454.1 | -
stearoyl-cardiolipin synthase | 2 Phosphatidylglycerol dioctadecanoyl => Glycerol + Stearoylcardiolipin (B. subtilis) | cytosol | - | - | -
glycerol-3-phosphate acyltransferase (C14:0) | Glycerol-3-phosphate + Myristoyl-ACP => ACP + 1-tetradecanoyl-sn-glycerol 3-phosphate | cytosol | 2.3.1.15 | ENX18314.1 | -
1-tetradecanoyl-sn-glycerol 3-phosphate O-acyltransferase (n-C14:0) | 1-tetradecanoyl-sn-glycerol 3-phosphate + H+ + Myristoyl-ACP => 1,2-ditetradecanoyl-sn-glycerol 3-phosphate + ACP | cytosol | 2.3.1.51 | ENX15442.1 or ENX18014.1 | -
CDP-diacylglycerol synthetase (n-C14:0) | CTP + 1,2-ditetradecanoyl-sn-glycerol 3-phosphate => PPi + H+ + CDP-1,2-ditetradecanoylglycerol | cytosol | 2.7.7.41 | ENX15441.1 or ENX15338.1 | -
Phosphatidylserine syntase (n-C14:0) | CDP-1,2-ditetradecanoylglycerol + L-Serine => phosphatidylserine ditetradecanoyl + CMP + 2 H+ | cytosol | 2.7.8.8 | ENX17149.1 | -
Phosphatidylserine decarboxylase (n-C14:0) | 2 H+ + phosphatidylserine ditetradecanoyl => phosphatidylethanolamine ditetradecanoyl + CO2 | cytosol | 4.1.1.65 | ENX18469.1 | -
Phosphatidylglycerol synthase (n-C14:0) | Glycerol-3-phosphate + CDP-1,2-ditetradecanoylglycerol <=> CMP + Phosphatidylglycerophosphate ditetradecanoyl | cytosol | 2.7.8.5 | ENX17320.1 | -
phosphatidylglycerol phosphate phosphatase (n-C14:0) | Phosphatidylglycerophosphate ditetradecanoyl + H2O => Phosphatidylglycerol ditetradecanoyl + Phosphate + H+ | cytosol | 3.1.3.27 | ENX18454.1 | -
Lysophospholipase L1 (2-acylglycerophosphotidate, n-C14:0) (periplasm) | H2O + 1-tetradecanoyl-sn-glycerol 3-phosphate <=> H+ + Glycerol-3-phosphate + Myristic acid | cytosol | 3.1.1.5 | ENX13177.1 or ENX12672.1 or ENX15772.1 or ENX15262.1 | -
isotetradecanoyl-glycerol-3-phosphate O-acyltransferase | fa1coa + Glycerol-3-phosphate => 1-isotetradecanoyl-sn-glycerol 3-phosphate + CoA | cytosol | 2.3.1.15 | ENX18314.1 | -
myristoyl-glycerol-3-phosphate O-acyltransferase | Glycerol-3-phosphate + Myristoyl-CoA => CoA + 1-tetradecanoyl-sn-glycerol 3-phosphate | cytosol | 2.3.1.15 | ENX18314.1 | -
glycerol-3-phosphate acyltransferase (C18:1) | 2 H+ + Glycerol-3-phosphate + Octadecenoyl-ACP => ACP + 1-octadec-11-enoyl-sn-glycerol 3-phosphate | cytosol | 2.3.1.15 | ENX18314.1 | -
1-octadec-7-enoyl-sn-glycerol 3-phosphate O-acyltransferase (n-C18:1) | Octadecenoyl-ACP + H+ + 1-octadec-11-enoyl-sn-glycerol 3-phosphate => ACP + 1,2-dioctadec-11-enoyl-sn-glycerol 3-phosphate | cytosol | 2.3.1.51 | ENX15442.1 or ENX18014.1 | -
diacylglycerol kinase (n-C18:1) | 1,2-Diacyl-sn-glycerol dioctadec-11-enoyl + ATP <=> 1,2-dioctadec-11-enoyl-sn-glycerol 3-phosphate + ADP | cytosol | 2.7.1.107 | ENX12298.1 | -
CDP-diacylglycerol synthetase (n-C18:1) | CTP + 1,2-dioctadec-11-enoyl-sn-glycerol 3-phosphate => PPi + H+ + CDP-1,2-dioctadec-11-enoylglycerol | cytosol | 2.7.7.41 | ENX15441.1 or ENX15338.1 | -
Phosphatidylserine syntase (n-C18:1) | L-Serine + CDP-1,2-dioctadec-11-enoylglycerol => phosphatidylserine dioctadec-11-enoyl + CMP + 2 H+ | cytosol | 2.7.8.8 | ENX17149.1 | -
Phosphatidylserine decarboxylase (n-C18:1) | 2 H+ + phosphatidylserine dioctadec-11-enoyl => phosphatidylethanolamine dioctadec-11-enoyl + CO2 | cytosol | 4.1.1.65 | ENX18469.1 | -
Phosphatidylglycerol synthase (n-C14:1) | Glycerol-3-phosphate + CDP-1,2-ditetradec-7-enoylglycerol <=> CMP + Phosphatidylglycerophosphate ditetradec-7-enoyl | cytosol | 2.7.8.5 | ENX17320.1 | -
phosphatidylglycerol phosphate phosphatase (n-C14:1) | Phosphatidylglycerophosphate ditetradec-7-enoyl + H2O => Phosphatidylglycerol ditetradec-7-enoyl + Phosphate + H+ | cytosol | 3.1.3.27 | ENX18454.1 | -
Lysophospholipase L2 (2-acylglycerophosphotidate, n-C14:0) | 2-tetradecanoyl-sn-glycerol 3-phosphate + H2O <=> 2 H+ + Glycerol-3-phosphate + Myristic acid | cytosol | 3.1.1.5 | ENX13177.1 or ENX12672.1 or ENX15772.1 or ENX15262.1 | -
Glycerophosphodiester phosphodiesterase (Glycerophosphoserine) | Glycerophosphoserine + H2O <=> L-Serine + H+ + Glycerol-3-phosphate | cytosol | 3.1.4.46 | ENX12079.1 or ENX16940.1 | -
isohexadecanoyl-CDPdiacylglycerol-serine O-phosphatidyltransferase | CDP-1,2-diisohexadecanoylglycerol + L-Serine => Diisohexadecanoylphosphatidylserine + CMP + 2 H+ | cytosol | 2.7.8.8 | ENX17149.1 | -
isohexadecanoyl-phosphatidylserine decarboxylase | 2 H+ + Diisohexadecanoylphosphatidylserine => Diisohexadecanoylphosphatidylethanolamine + CO2 | cytosol | 4.1.1.65 | ENX18469.1 | -
isotetradecanoyl-CDPdiacylglycerol-serine O-phosphatidyltransferase | CDP-1,2-diisotetradecanoylglycerol + L-Serine => Diisotetradecanoylphosphatidylserine + CMP + 2 H+ | cytosol | 2.7.8.8 | ENX17149.1 | -
isotetradecanoyl-phosphatidylserine decarboxylase | 2 H+ + Diisotetradecanoylphosphatidylserine => Diisotetradecanoylphosphatidylethanolamine + CO2 | cytosol | 4.1.1.65 | ENX18469.1 | -
Phosphatidylserine syntase (n-C16:1) | CDP-1,2-dihexadec-9-enoylglycerol + L-Serine => phosphatidylserine dihexadec-9-enoyl + CMP + 2 H+ | cytosol | 2.7.8.8 | ENX17149.1 | -
Phosphatidylserine decarboxylase (n-C16:1) | 2 H+ + phosphatidylserine dihexadec-9-enoyl => phosphatidylethanolamine dihexadec-9enoyl + CO2 | cytosol | 4.1.1.65 | ENX18469.1 | -
anteisopentadecanoyl-CDPdiacylglycerol-serine O-phosphatidyltransferase | CDP-1,2-dianteisopentadecanoylglycerol + L-Serine => Dianteisopentadecanoylphosphatidylserine + CMP + 2 H+ | cytosol | 2.7.8.8 | ENX17149.1 | -
anteisopentadecanoyl-phosphatidylserine decarboxylase | 2 H+ + Dianteisopentadecanoylphosphatidylserine => Dianteisopentadecanoylphosphatidylethanolamine + CO2 | cytosol | 4.1.1.65 | ENX18469.1 | -
anteisoheptadecanoyl-CDPdiacylglycerol-serine O-phosphatidyltransferase | CDP-1,2-dianteisoheptadecanoylglycerol + L-Serine => Dianteisoheptadecanoylphosphatidylserine + CMP + 2 H+ | cytosol | 2.7.8.8 | ENX17149.1 | -
anteisoheptadecanoyl-phosphatidylserine decarboxylase | 2 H+ + Dianteisoheptadecanoylphosphatidylserine => Dianteisoheptadecanoylphosphatidylethanolamine + CO2 | cytosol | 4.1.1.65 | ENX18469.1 | -
Phosphatidylserine syntase (n-C18:0) | L-Serine + CDP-1,2-dioctadecanoylglycerol => CMP + 2 H+ + phosphatidylserine dioctadecanoyl | cytosol | 2.7.8.8 | ENX17149.1 | -
Phosphatidylserine decarboxylase (n-C18:0) | phosphatidylserine dioctadecanoyl + 2 H+ => phosphatidylethanolamine dioctadecanoyl + CO2 | cytosol | 4.1.1.65 | ENX18469.1 | -
Phosphatidylserine syntase (n-C12:0) | L-Serine + CDP-1,2-didodecanoylglycerol => CMP + 2 H+ + phosphatidylserine didodecanoyl | cytosol | 2.7.8.8 | ENX17149.1 | -
Phosphatidylserine decarboxylase (n-C12:0) | phosphatidylserine didodecanoyl + 2 H+ => phosphatidylethanolamine didodecanoyl + CO2 | cytosol | 4.1.1.65 | ENX18469.1 | -
isopentadecanoyl-CDPdiacylglycerol-serine O-phosphatidyltransferase | L-Serine + CDP-1,2-diisopentadecanoylglycerol => CMP + 2 H+ + Diisopentadecanoylphosphatidylserine | cytosol | 2.7.8.8 | ENX17149.1 | -
isopentadecanoyl-phosphatidylserine decarboxylase | Diisopentadecanoylphosphatidylserine + 2 H+ => Diisopentadecanoylphosphatidylethanolamine + CO2 | cytosol | 4.1.1.65 | ENX18469.1 | -
isoheptadecanoyl-CDPdiacylglycerol-serine O-phosphatidyltransferase | CDP-1,2-diisoheptadecanoylglycerol + L-Serine => Diisoheptadecanoylphosphatidylserine + CMP + 2 H+ | cytosol | 2.7.8.8 | ENX17149.1 | -
isoheptadecanoyl-phosphatidylserine decarboxylase | 2 H+ + Diisoheptadecanoylphosphatidylserine => Diisoheptadecanoylphosphatidylethanolamine + CO2 | cytosol | 4.1.1.65 | ENX18469.1 | -
Phosphatidylserine syntase (n-C14:1) | L-Serine + CDP-1,2-ditetradec-7-enoylglycerol => CMP + 2 H+ + phosphatidylserine ditetradec-7-enoyl | cytosol | 2.7.8.8 | ENX17149.1 | -
Phosphatidylserine decarboxylase (n-C14:1) | phosphatidylserine ditetradec-7-enoyl + 2 H+ => phosphatidylethanolamine ditetradec-7-enoyl + CO2 | cytosol | 4.1.1.65 | ENX18469.1 | -
Phosphatidylserine syntase (n-C16:0) | L-Serine + CDP-1,2-dihexadecanoylglycerol => CMP + 2 H+ + phosphatidylserine dihexadecanoyl | cytosol | 2.7.8.8 | ENX17149.1 | -
Phosphatidylserine decarboxylase (n-C16:0) | phosphatidylserine dihexadecanoyl + 2 H+ => CO2 + phosphatidylethanolamine dihexadecanoyl | cytosol | 4.1.1.65 | ENX18469.1 | -
anteisoheptadecanoyl-glycerol-3-phosphate O-acyltransferase | Glycerol-3-phosphate + fa12coa => 1-anteisoheptadecanoyl-sn-glycerol 3-phosphate + CoA | cytosol | 2.3.1.15 | ENX18314.1 | -
glycerol-3-phosphate: acyl-coa acyltransferase (16:0) | H+ + Glycerol-3-phosphate + Palmitoyl-CoA => CoA + 1-hexadecanoyl-sn-glycerol 3-phosphate | cytosol | 2.3.1.15 | ENX18314.1 | -
anteisoheptadecanoyl-CDPdiacylglycerol:sn-glycerol-3-phosphate 3-phosphatidyltransferase | Glycerol-3-phosphate + CDP-1,2-dianteisoheptadecanoylglycerol <=> CMP + Dianteisoheptadecanoylphosphatidylglycerophosphate | cytosol | 2.7.8.5 | ENX17320.1 | -
anteisoheptadecanoyl-Phosphatidylglycerophosphate phosphohydrolase | Dianteisoheptadecanoylphosphatidylglycerophosphate + H2O => Dianteisoheptadecanoylphosphatidylglycerol + Phosphate + H+ | cytosol | 3.1.3.27 | ENX18454.1 | -
isoheptadecanoyl-CDPdiacylglycerol:sn-glycerol-3-phosphate 3-phosphatidyltransferase | Glycerol-3-phosphate + CDP-1,2-diisoheptadecanoylglycerol <=> CMP + Diisoheptadecanoylphosphatidylglycerophosphate | cytosol | 2.7.8.5 | ENX17320.1 | -
isoheptadecanoyl-Phosphatidylglycerophosphate phosphohydrolase | Diisoheptadecanoylphosphatidylglycerophosphate + H2O => Diisoheptadecanoylphosphatidylglycerol + Phosphate + H+ | cytosol | 3.1.3.27 | ENX18454.1 | -
glycerol-3-phosphate acyltransferase (C16:0) | Palmitoyl-ACP + 2 H+ + Glycerol-3-phosphate => ACP + 1-hexadecanoyl-sn-glycerol 3-phosphate | cytosol | 2.3.1.15 | ENX18314.1 or ENX17619.1 | -
Lysophospholipase L1 (2-acylglycerophosphotidate, n-C16:1) (periplasm) | H2O + 1-hexadec-9-enoyl-sn-glycerol 3-phosphate <=> 2 H+ + Glycerol-3-phosphate + hexadecenoate | cytosol | 3.1.1.5 | ENX13177.1 or ENX12672.1 or ENX15772.1 or ENX15262.1 | -
isotetradecanoyl-CDPdiacylglycerol:sn-glycerol-3-phosphate 3-phosphatidyltransferase | Glycerol-3-phosphate + CDP-1,2-diisotetradecanoylglycerol <=> CMP + Diisotetradecanoylphosphatidylglycerophosphate | cytosol | 2.7.8.5 | ENX17320.1 | -
isotetradecanoyl-Phosphatidylglycerophosphate phosphohydrolase | Diisotetradecanoylphosphatidylglycerophosphate + H2O => Diisotetradecanoylphosphatidylglycerol + Phosphate + H+ | cytosol | 3.1.3.27 | ENX18454.1 | -
Phosphatidylglycerol synthase (n-C12:0) | Glycerol-3-phosphate + CDP-1,2-didodecanoylglycerol <=> CMP + Phosphatidylglycerophosphate didodecanoyl | cytosol | 2.7.8.5 | ENX17320.1 | -
phosphatidylglycerol phosphate phosphatase (n-C14:0) | Phosphatidylglycerophosphate didodecanoyl + H2O => Phosphatidylglycerol didodecanoyl + Phosphate + H+ | cytosol | 3.1.3.27 | ENX18454.1 | -
Phosphatidylglycerol synthase (n-C16:1) | Glycerol-3-phosphate + CDP-1,2-dihexadec-9-enoylglycerol <=> CMP + Phosphatidylglycerophosphate dihexadec-9-enoyl | cytosol | 2.7.8.5 | ENX17320.1 | -
phosphatidylglycerol phosphate phosphatase (n-C16:1) | Phosphatidylglycerophosphate dihexadec-9-enoyl + H2O => Phosphatidylglycerol dihexadec-9-enoyl + Phosphate + H+ | cytosol | 3.1.3.27 | ENX18454.1 | -
Lysophospholipase L1 (2-acylglycerophosphoglycerol, n-C16:1) (periplasm) | 1-Acyl-sn-glycero-3-phosphoglycerol hexadec-9-enoyl + H2O <=> H+ + Glycerophosphoglycerol + hexadecenoate | cytosol | 3.1.1.5 | ENX13177.1 or ENX12672.1 or ENX15772.1 or ENX15262.1 | -
Glycerophosphodiester phosphodiesterase (Glycerophosphoglycerol) | Glycerophosphoglycerol + H2O => Glycerol + H+ + Glycerol-3-phosphate | cytosol | 3.1.4.46 | ENX12079.1 or ENX16940.1 | -
Lysophospholipase L2 (2-acylglycerophosphoglycerol, n-C12:0) | 2-Acyl-sn-glycero-3-phosphoglycerol dodecanoyl + H2O <=> H+ + ddca + Glycerophosphoglycerol | cytosol | 3.1.1.5 | ENX13177.1 or ENX12672.1 or ENX15772.1 or ENX15262.1 | -
Lysophospholipase L1 (2-acylglycerophosphoethanolamine, n-C12:0) (periplasm) | 1-Acyl-sn-glycero-3-phosphoethanolamine dodecanoyl + H2O <=> H+ + Glycerophosphoethanolamine + ddca | cytosol | 3.1.1.5 | ENX13177.1 or ENX12672.1 or ENX15772.1 or ENX15262.1 | -
Lysophospholipase L2 (2-acylglycerophosphoethanolamine, n-C18:1) | 2-Acyl-sn-glycero-3-phosphoethanolamine octadec-11-enoyl + H2O <=> H+ + Glycerophosphoethanolamine + octadecenoate | cytosol | 3.1.1.5 | ENX13177.1 or ENX12672.1 or ENX15772.1 or ENX15262.1 | -
Lysophospholipase L2 (2-acylglycerophosphoethanolamine, n-C18:0) | 2-Acyl-sn-glycero-3-phosphoethanolamine (n-C18:0) + H2O <=> H+ + Glycerophosphoethanolamine + ocdca | cytosol | 3.1.1.5 | ENX13177.1 or ENX12672.1 or ENX15772.1 or ENX15262.1 | -
Lysophospholipase L1 (2-acylglycerophosphoethanolamine, n-C14:0) (periplasm) | 1-Acyl-sn-glycero-3-phosphoethanolamine tetradecanoyl + H2O <=> H+ + Glycerophosphoethanolamine + Myristic acid | cytosol | 3.1.1.5 | ENX13177.1 or ENX12672.1 or ENX15772.1 or ENX15262.1 | -
Lysophospholipase L1 (2-acylglycerophosphoethanolamine, n-C16:0) (periplasm) | 1-Acyl-sn-glycero-3-phosphoethanolamine hexadecanoyl + H2O <=> H+ + Palmitate + Glycerophosphoethanolamine | cytosol | 3.1.1.5 | ENX13177.1 or ENX12672.1 or ENX15772.1 or ENX15262.1 | -
Lysophospholipase L1 (2-acylglycerophosphoglycerol, n-C16:0) (periplasm) | 1-Acyl-sn-glycero-3-phosphoglycerol hexadecanoyl + H2O <=> H+ + Palmitate + Glycerophosphoglycerol | cytosol | 3.1.1.5 | ENX13177.1 or ENX12672.1 or ENX15772.1 or ENX15262.1 | -
Lysophospholipase L1 (2-acylglycerophosphoglycerol, n-C18:0) (periplasm) | 1-Acyl-sn-glycero-3-phosphoglycerol octadecanoyl + H2O <=> H+ + ocdca + Glycerophosphoglycerol | cytosol | 3.1.1.5 | ENX13177.1 or ENX12672.1 or ENX15772.1 or ENX15262.1 | -
Phospholipase A1 (phosphatidate, n-C18:0) (periplasm) | 1,2-dioctadecanoyl-sn-glycerol 3-phosphate + H2O <=> H+ + ocdca + 2-octadecanoyl-sn-glycerol 3-phosphate | cytosol | 3.1.1.32 | ENX15601.1 | -
Lysophospholipase L2 (2-acylglycerophosphoglycerol, n-C18:0) | 2-Acyl-sn-glycero-3-phosphoglycerol octadecanoyl + H2O <=> H+ + ocdca + Glycerophosphoglycerol | cytosol | 3.1.1.5 | ENX13177.1 or ENX12672.1 or ENX15772.1 or ENX15262.1 | -
Lysophospholipase L1 (2-acylglycerophosphoglycerol, n-C14:1) (periplasm) | 1-Acyl-sn-glycero-3-phosphoglycerol tetradec-7-enoyl + H2O <=> H+ + Glycerophosphoglycerol + tetradecenoate | cytosol | 3.1.1.5 | ENX13177.1 or ENX12672.1 or ENX15772.1 or ENX15262.1 | -
Lysophospholipase L2 (2-acylglycerophosphoglycerol, n-C14:0) | 2-Acyl-sn-glycero-3-phosphoglycerol tetradecanoyl + H2O <=> H+ + Glycerophosphoglycerol + Myristic acid | cytosol | 3.1.1.5 | ENX13177.1 or ENX12672.1 or ENX15772.1 or ENX15262.1 | -
Lysophospholipase L2 (2-acylglycerophosphoglycerol, n-C18:1) | 2-Acyl-sn-glycero-3-phosphoglycerol octadec-11-enoyl + H2O <=> H+ + Glycerophosphoglycerol + octadecenoate | cytosol | 3.1.1.5 | ENX13177.1 or ENX12672.1 or ENX15772.1 or ENX15262.1 | -
Lysophospholipase L1 (2-acylglycerophosphoglycerol, n-C12:0) (periplasm) | 1-Acyl-sn-glycero-3-phosphoglycerol dodecanoyl + H2O <=> H+ + ddca + Glycerophosphoglycerol | cytosol | 3.1.1.5 | ENX13177.1 or ENX12672.1 or ENX15772.1 or ENX15262.1 | -
Lysophospholipase L1 (2-acylglycerophosphoglycerol, n-C14:0) (periplasm) | 1-Acyl-sn-glycero-3-phosphoglycerol tetradecanoyl + H2O <=> H+ + Glycerophosphoglycerol + Myristic acid | cytosol | 3.1.1.5 | ENX13177.1 or ENX12672.1 or ENX15772.1 or ENX15262.1 | -
Lysophospholipase L1 (2-acylglycerophosphoglycerol, n-C18:1) (periplasm) | 1-Acyl-sn-glycero-3-phosphoglycerol octadec-11-enoyl + H2O <=> H+ + Glycerophosphoglycerol + octadecenoate | cytosol | 3.1.1.5 | ENX13177.1 or ENX12672.1 or ENX15772.1 or ENX15262.1 | -
Lysophospholipase L2 (2-acylglycerophosphoglycerol, n-C16:1) | 2-Acyl-sn-glycero-3-phosphoglycerol hexadec-9-enoyl + H2O <=> H+ + Glycerophosphoglycerol + hexadecenoate | cytosol | 3.1.1.5 | ENX13177.1 or ENX12672.1 or ENX15772.1 or ENX15262.1 | -
fatty-acid--CoA ligase (hexadecenoate), peroxisomal | ATP + CoA + hexadecenoate => Hexadecenoyl-CoA + PPi + AMP | cytosol | - | ENX12228.1 or ENX12011.1 or ENX16922.1 | -
Lysophospholipase L2 (2-acylglycerophosphoethanolamine, n-C16:1) | 2-Acyl-sn-glycero-3-phosphoethanolamine hexadec-9-enoyl + H2O <=> H+ + Glycerophosphoethanolamine + hexadecenoate | cytosol | 3.1.1.5 | ENX13177.1 or ENX12672.1 or ENX15772.1 or ENX15262.1 | -
Lysophospholipase L1 (2-acylglycerophosphoethanolamine, n-C14:1) (periplasm) | 1-Acyl-sn-glycero-3-phosphoethanolamine tetradec-7-enoyl + H2O <=> H+ + Glycerophosphoethanolamine + tetradecenoate | cytosol | 3.1.1.5 | ENX13177.1 or ENX12672.1 or ENX15772.1 or ENX15262.1 | -
fatty-acid--CoA ligase (octadecenoate) | ATP + CoA + octadecenoate => Octadecenoyl-CoA + PPi + AMP | cytosol | - | ENX12228.1 or ENX12011.1 or ENX16922.1 | -
DNA replication | => DNA replication | cytosol | - | ENX12701.1 or (ENX17187.1 and ENX11268.1 and ENX18122.1 and ENX16086.1 and ENX17628.1 and ENX11271.1 and ENX17263.1 and ENX17108.1 and ENX13419.1 and ENX17627.1 and ENX11269.1 and ENX17656.1 and ENX15666.1 and (ENX16204.1 or ENX15250.1)) or ENX16886.1 or ENX17603.1 | -
aminopeptidase | gly-asp-L + H2O <=> L-Aspartate + Glycine | cytosol | 3.4.13.18 | ENX16007.1 or ENX12679.1 or ENX15628.1 or ENX12618.1 or ENX16885.1 | -
Gly-Phe aminopeptidase | Gly-Phe + H2O <=> L-Phenylalanine + Glycine | cytosol | 3.4.11.2 | ENX16007.1 or ENX12679.1 or ENX15628.1 or ENX12618.1 or ENX16885.1 | -
aminopeptidase | L-alanylglycine + H2O <=> L-Alanine + Glycine | cytosol | 3.4.13.18 | ENX16007.1 or ENX12679.1 or ENX15628.1 or ENX12618.1 or ENX16885.1 | -
Gly-Try aminopeptidase | Gly-Tyr + H2O <=> L-Tyrosine + Glycine | cytosol | 3.4.11.2 | ENX16007.1 or ENX12679.1 or ENX15628.1 or ENX12618.1 or ENX16885.1 | -
aminopeptidase | Gly-Gln + H2O <=> Glycine + L-Glutamine | cytosol | 3.4.13.18 | ENX16007.1 or ENX12679.1 or ENX15628.1 or ENX12618.1 or ENX16885.1 | -
Gly-Cys aminopeptidase | Gly-Cys + H2O <=> Glycine + L-Cysteine | cytosol | 3.4.11.2 | ENX16007.1 or ENX12679.1 or ENX15628.1 or ENX12618.1 or ENX16885.1 | -
methionyl aminopeptidase | gly-glu-L + H2O <=> L-Glutamate + Glycine | cytosol | - | ENX16007.1 or ENX12679.1 or ENX15628.1 or ENX12618.1 or ENX16885.1 | -
10-Formyltetrahydrofolate:L-glutamate ligase (ADP-forming) | 10-Formyltetrahydrofolate + ATP + L-Glutamate => 10-Formyl-THF-L-glutamate + ADP + Phosphate + H+ | cytosol | 6.3.2.12, 6.3.2.17 | ENX12065.1 and ENX12065.1 | -